Fatty acid biosynthesis in Lacticaseibacillus pantheris DSM 15945 = JCM 12539 = NBRC 106106
Subsystem of Lactobacillus pantheris DSM 15945 = JCM 12539 = NBRC 106106 (Tjmoutinho/Lactobacillus), a genome-scale metabolic model of Lacticaseibacillus pantheris DSM 15945 = JCM 12539 = NBRC 106106. It holds 19 reactions and 6 genes.
The model file names no subsystems; reactions are grouped by the subsystem or pathway that their identifiers have in BiGG, VMH, KEGG or MetaCyc, so a group may be only a fragment of its pathway.

reaction | equation | compartment | EC | gene rule | PMID
Dodecanoyl-[acyl-carrier protein]:malonyl-CoA C-acyltransferase(decarboxylating, oxoacyl- and enoyl-reducing) | NADH + 2 H+ + (2E)-Dodecenoyl-[acp] → NAD + Dodecanoyl-ACP | cytosol | 1.3.1.9, 2.3.1.86 | 1423783_._4_._peg_._2160 | -
dodecanoyl-[acyl-carrier-protein]:malonyl-[acyl-carrier-protein] C-acyltransferase (decarboxylating) | Dodecanoyl-ACP + Malonyl-acyl-carrierprotein- → CO2 + 3-oxotetradecanoyl-acp + ACP | cytosol | 2.3.1.179, 2.3.1.180, 2.3.1.41 | 1423783_._4_._peg_._2166 and 1423783_._4_._peg_._2170 | -
[Acyl-carrier-protein] acetyltransferase | CoA + H+ + hexadecanoyl-acp ⇌ Palmitoyl-CoA + ACP | cytosol | - | 1423783_._4_._peg_._2168 | -
Malonyl-CoA:[acyl-carrier-protein] S-malonyltransferase | H+ + Malonyl-CoA + ACP ⇌ CoA + Malonyl-acyl-carrierprotein- | cytosol | 2.3.1.39, 2.3.1.85, 2.3.1.86 | 1423783_._4_._peg_._2168 | -
butyryl-[acyl-carrier protein]:malonyl-[acyl-carrier-protein] C-acyltransferase (decarboxylating) | Butyryl-ACP + Malonyl-acyl-carrierprotein- → CO2 + 3-Oxohexanoyl-[acp] + ACP | cytosol | 2.3.1.179, 2.3.1.180, 2.3.1.41 | 1423783_._4_._peg_._2166 and 1423783_._4_._peg_._2170 | -
acetyl-CoA:[acyl-carrier-protein] S-acetyltransferase | Acetyl-CoA + ACP ⇌ CoA + Acetyl-ACP | cytosol | 2.3.1.179, 2.3.1.180, 2.3.1.38 | 1423783_._4_._peg_._2166 and 1423783_._4_._peg_._2170 | -
Acyl-[acyl-carrier-protein]:malonyl-[acyl-carrier-protein] C-acyltransferase (decarboxylating) | Malonyl-acyl-carrierprotein- + Acetyl-ACP → CO2 + Acetoacetyl-ACP + ACP | cytosol | 2.3.1.179, 2.3.1.180, 2.3.1.41 | 1423783_._4_._peg_._2166 and 1423783_._4_._peg_._2170 | -
hexanoyl-[acyl-carrier protein]:malonyl-[acyl-carrier-protein] C-acyltransferase (decarboxylating) | H+ + Hexanoyl-ACP + Malonyl-acyl-carrierprotein- → CO2 + 3-oxooctanoyl-acp + ACP | cytosol | 2.3.1.179, 2.3.1.180, 2.3.1.41 | 1423783_._4_._peg_._2166 and 1423783_._4_._peg_._2170 | -
Decanoyl-[acyl-carrier protein]:malonyl-[acyl-carrier-protein] C-acyltransferase (decarboxylating) | Decanoyl-ACP + Malonyl-acyl-carrierprotein- → CO2 + 3-oxododecanoyl-acp + ACP | cytosol | 2.3.1.179, 2.3.1.180, 2.3.1.41 | 1423783_._4_._peg_._2166 and 1423783_._4_._peg_._2170 | -
Tetradecanoyl-[acyl-carrier protein]:malonyl-[acyl-carrier-protein] C-acyltransferase (decarboxylating) | Myristoyl-ACP + Malonyl-acyl-carrierprotein- → CO2 + 3-oxohexadecanoyl-acp + ACP | cytosol | 2.3.1.179, 2.3.1.180, 2.3.1.41 | 1423783_._4_._peg_._2166 and 1423783_._4_._peg_._2170 | -
Octanoyl-[acyl-carrier protein]:malonyl-[acyl-carrier-protein] C-acyltransferase (decarboxylating) | Octanoyl-ACP + Malonyl-acyl-carrierprotein- → CO2 + 3-oxodecanoyl-acp + ACP | cytosol | 2.3.1.179, 2.3.1.180, 2.3.1.41 | 1423783_._4_._peg_._2166 and 1423783_._4_._peg_._2170 | -
Decanoyl-[acyl-carrier protein]:malonyl-CoA C-acyltransferase(decarboxylating, oxoacyl- and enoyl-reducing) | NADH + 2 H+ + (2E)-Decenoyl-[acp] → NAD + Decanoyl-ACP | cytosol | 1.3.1.9, 2.3.1.86 | 1423783_._4_._peg_._2160 | -
Butyryl-[acyl-carrier protein]:malonyl-CoA C-acyltransferase(decarboxylating, oxoacyl- and enoyl-reducing) | NADH + 2 H+ + But-2-enoyl-[acyl-carrier protein] → NAD + Butyryl-ACP | cytosol | 1.3.1.9, 2.3.1.86 | 1423783_._4_._peg_._2160 | -
rxn07579 | NADH + H+ + (2E)-Octadecenoyl-[acp] ⇌ NAD + Stearoyl-[acyl-carrier protein] | cytosol | 1.3.1.-, 1.3.1.9 | 1423783_._4_._peg_._2160 | -
Octanoyl-[acyl-carrier protein]:malonyl-CoA C-acyltransferase(decarboxylating, oxoacyl- and enoyl-reducing) | NADH + H+ + (2E)-Octenoyl-[acp] → NAD + Octanoyl-ACP | cytosol | 1.3.1.9, 2.3.1.86 | 1423783_._4_._peg_._2160 | -
Palmitate:CoA ligase (AMP-forming) | ATP + CoA + Palmitate → PPi + AMP + H+ + Palmitoyl-CoA | cytosol | 6.2.1.3 | 1423783_._4_._peg_._2012 or 1423783_._4_._peg_._87 | -
Hexadecanoyl-[acyl-carrier protein]:malonyl-CoA C-acyltransferase(decarboxylating, oxoacyl- and enoyl-reducing) | NADH + H+ + (2E)-Hexadecenoyl-[acp] → NAD + hexadecanoyl-acp | cytosol | 1.3.1.9, 2.3.1.86 | 1423783_._4_._peg_._2160 | -
Tetradecanoyl-[acyl-carrier protein]:malonyl-CoA C-acyltransferase(decarboxylating, oxoacyl- and enoyl-reducing) | NADH + 2 H+ + (2E)-Tetradecenoyl-[acp] → NAD + Myristoyl-ACP | cytosol | 1.3.1.9, 2.3.1.86 | 1423783_._4_._peg_._2160 | -
Hexanoyl-[acyl-carrier protein]:malonyl-CoA C-acyltransferase(decarboxylating, oxoacyl- and enoyl-reducing) | NADH + H+ + (2E)-Hexenoyl-[acp] → NAD + Hexanoyl-ACP | cytosol | 1.3.1.9, 2.3.1.86 | 1423783_._4_._peg_._2160 | -

Genes: 1423783_._4_._peg_._2166, 1423783_._4_._peg_._2170, 1423783_._4_._peg_._2160, 1423783_._4_._peg_._2168, 1423783_._4_._peg_._2012, 1423783_._4_._peg_._87